One subsystem of AGORA2 Bacteroides dorei ERR2221252, a genome-scale metabolic model of Bacteroides dorei ERR2221252, version 2.01: 4 reactions and 3 genes.

- Dimethylallyl diphosphate + Isopentenyl diphosphate -> Geranyl diphosphate + Diphosphate in the cytosol. Dimethylallyltranstransferase (EC 2.5.1.1), encoded by unknown gene and ERR2221252.contigs.RAST.CDS.1276 and unknown genes.
- Geranyl diphosphate + Isopentenyl diphosphate -> Farnesyl diphosphate + Diphosphate in the cytosol. Geranyltranstransferase (EC 2.5.1.10), encoded by unknown genes and ERR2221252.contigs.RAST.CDS.1276 and unknown gene.
- Farnesyl diphosphate + Isopentenyl diphosphate -> 2-trans,6-trans,10-trans-geranylgeranyl diphosphate(3-) + Diphosphate in the cytosol. Farnesyltranstransferase (EC 2.5.1.29), encoded by ERR2221252.contigs.RAST.CDS.1276.
- Farnesyl diphosphate + Isopentenyl diphosphate -> Diphosphate + trans,trans,cis-Geranylgeranyl diphosphate in the cytosol. Farnesyltranstransferase (Trans, Trans, Cis-Geranylgeranyl Diphosphate-Generating) (EC 2.5.1.-), encoded by ERR2221252.contigs.RAST.CDS.4459 or ERR2221252.contigs.RAST.CDS.3960.

Subsystem: Cholesterol metabolism